AGORA2 Blautia nov ERR1022275: Purine synthesis
Organism: Blautia nov ERR1022275
11 reactions and 10 genes.

- N6-(1,2-Dicarboxyethyl)-AMP <-> AMP + Fumarate in the cytosol. adenylsuccinate lyase (EC 4.3.2.2), encoded by ERR1022275.contigs.RAST.CDS.299. Rhea 16856; KEGG R01083; MetaNetX MNXR95493.
- (S)-2-[5-Amino-1-(5-phospho-D-ribosyl)imidazole-4-carboxamido]succinate <-> 5-Amino-1-(5-Phospho-D-ribosyl)imidazole-4-carboxamide + Fumarate in the cytosol. adenylosuccinate lyase (EC 4.3.2.2), encoded by ERR1022275.contigs.RAST.CDS.299. MetaNetX MNXR95494.
- 10-Formyltetrahydrofolate + 5-Amino-1-(5-Phospho-D-ribosyl)imidazole-4-carboxamide <-> 5-Formamido-1-(5-phospho-D-ribosyl)imidazole-4-carboxamide + 5,6,7,8-Tetrahydrofolate in the cytosol. Phosphoribosylaminoimidazolecarboxamide Formyltransferase (EC 2.1.2.3), encoded by ERR1022275.contigs.RAST.CDS.2689 and ERR1022275.contigs.RAST.CDS.2689. Rhea 22195; KEGG R04560; MetaNetX MNXR95639.
- H2O + IMP <-> 5-Formamido-1-(5-phospho-D-ribosyl)imidazole-4-carboxamide in the cytosol. IMP Cyclohydrolase (EC 2.1.2.3, 3.5.4.10), encoded by ERR1022275.contigs.RAST.CDS.2689 and ERR1022275.contigs.RAST.CDS.2689. Rhea 18448; KEGG R01127; MetaNetX MNXR100783.
- L-glutamine + H2O + 5-Phospho-alpha-D-ribose 1-diphosphate -> L-glutamate + Diphosphate + 5-Phospho-beta-D-ribosylamine in the cytosol. Glutamine Phosphoribosyldiphosphate Amidotransferase (EC 2.4.2.14), encoded by ERR1022275.contigs.RAST.CDS.739 or ERR1022275.contigs.RAST.CDS.2336. Rhea 14908; KEGG R01072; MetaNetX MNXR100287.
- ATP + Glycine + 5-Phospho-beta-D-ribosylamine -> ADP + N1-(5-Phospho-D-ribosyl)glycinamide + H+ + phosphate in the cytosol. phosphoribosylglycinamide synthetase (EC 6.3.4.13), encoded by ERR1022275.contigs.RAST.CDS.1688. MetaNetX MNXR69784.
- 10-Formyltetrahydrofolate + N1-(5-Phospho-D-ribosyl)glycinamide -> N2-Formyl-N1-(5-phospho-D-ribosyl)glycinamide + H+ + 5,6,7,8-Tetrahydrofolate in the cytosol. phosphoribosylglycinamide formyltransferase, irreversible (EC 2.1.2.2), encoded by ERR1022275.contigs.RAST.CDS.1689. MetaNetX MNXR2551.
- ATP + N2-Formyl-N1-(5-phospho-D-ribosyl)glycinamide + L-glutamine + H2O -> ADP + 2-(Formamido)-N1-(5-phospho-D-ribosyl)acetamidine + L-glutamate + H+ + phosphate in the cytosol. Phosphoribosylformylglycinamidine Synthase (EC 6.3.5.3), encoded by ERR1022275.contigs.RAST.CDS.1355 and ERR1022275.contigs.RAST.CDS.1355 and unknown gene. MetaNetX MNXR103165.
- ATP + 2-(Formamido)-N1-(5-phospho-D-ribosyl)acetamidine -> ADP + 5-amino-1-(5-phospho-D-ribosyl)imidazole + 2 H+ + phosphate in the cytosol. phosphoribosylaminoimidazole synthase (EC 6.3.3.1), encoded by ERR1022275.contigs.RAST.CDS.1690. MetaNetX MNXR103157.
- 5-amino-1-(5-phospho-D-ribosyl)imidazole + ATP + Bicarbonate -> 5-amino-1-(5-phospho-D-ribosyl)imidazole-4-carboxylate + ADP + H+ + phosphate in the cytosol. Phosphoribosylaminoimidazole carboxylase (EC 4.1.1.21), encoded by ERR1022275.contigs.RAST.CDS.1691 and unknown gene. MetaNetX MNXR79878.
- 5-amino-1-(5-phospho-D-ribosyl)imidazole-4-carboxylate + L-aspartate + ATP -> (S)-2-[5-Amino-1-(5-phospho-D-ribosyl)imidazole-4-carboxamido]succinate + ADP + H+ + phosphate in the cytosol. phosphoribosylaminoimidazolesuccinocarboxamide synthase (EC 6.3.2.6), encoded by ERR1022275.contigs.RAST.CDS.1619. MetaNetX MNXR103158.